Fluorobenzoate degradation in Aeromonas veronii AMC35
Subsystem of AGORA2 Aeromonas veronii AMC35, a genome-scale metabolic model of Aeromonas veronii AMC35, version 2.01. It holds 3 reactions and 1 gene.

reaction | equation | compartment | EC | gene rule | PMID
3-fluorocyclohexadiene-cis,cis-1,2-diol-1-carboxylate:NAD+oxidoreductase (decarboxylating) | 3-Fluorocyclohexadiene-cis,cis-1,2-diol-1-carboxylate + NAD+ → 3-Fluorocatechol + CO2 + NADH | cytosol | - | WP_005359478.1 | -
4-fluorocyclohexadiene-cis,cis-1,2-diol-1-carboxylate:NAD+oxidoreductase (decarboxylating) | 4-Fluorocyclohexadiene-cis,cis-1,2-diol-1-carboxylate + NAD+ ⇌ 4-Fluorocatechol + CO2 + NADH | cytosol | - | WP_005359478.1 | -
5-Fluorocyclohexadiene-cis,cis-1,2-diol-1-carboxylate:NAD+oxidoreductase (decarboxylating) | 5-Fluorocyclohexadiene-cis,cis-1,2-diol-1-carboxylate + NAD+ ⇌ 4-Fluorocatechol + CO2 + NADH | cytosol | - | WP_005359478.1 | -